One subsystem of 1290.137 (emmamglass/ProbioticsAndWomensHealth), a genome-scale metabolic model of Staphylococcus hominis: 8 reactions and 3 genes.
The model file names no subsystems; reactions are grouped by the subsystem or pathway that their identifiers have in BiGG, VMH, KEGG or MetaCyc, so a group may be only a fragment of its pathway.
The model names genes by KEGG entries, such as shom:EGX58_03315. These are probably homologs, not this organism's own genes.

1. Acetyl-Coa C-Acyltransferase, Putative / 3-Ketoacyl-Coa Thiolase, Putative, EC 2.3.1.16, 2.3.1.9
   Butyryl-CoA + Acetyl-CoA <-> 3-Oxohexanoyl-CoA + CoA  (cytosol)
   Genes: shom:EGX58_03315 or shom:EGX58_06155

2. Enoyl-Coa Hydratase (C8:0), EC 4.2.1.17, 4.2.1.74
   (S)-Hydroxyoctanoyl-CoA <-> H2O + (2E)-Octenoyl-CoA  (cytosol)
   Genes: dex:HWD60_13890

3. Enoyl-Coa Hydratase (C6:0), EC 4.2.1.-, 4.2.1.17, 4.2.1.74
   (S)-Hydroxyhexanoyl-CoA <-> H2O + (2E)-Hexenoyl-CoA  (cytosol)
   Genes: dex:HWD60_13890

4. Enoyl-Coa Hydratase (C14:0), EC 4.2.1.17, 4.2.1.74
   (S)-3-Hydroxytetradecanoyl-CoA <-> H2O + (2E)-Tetradecenoyl-CoA  (cytosol)
   Genes: dex:HWD60_13890

5. Enoyl-Coa Hydratase (C12:0), EC 4.2.1.17, 4.2.1.74
   (S)-3-Hydroxydodecanoyl-CoA <-> H2O + (2E)-Dodecenoyl-CoA  (cytosol)
   Genes: dex:HWD60_13890

6. Enoyl-Coa Hydratase (C10:0), EC 4.2.1.17, 4.2.1.74
   (S)-Hydroxydecanoyl-CoA <-> H2O + (2E)-Decenoyl-CoA  (cytosol)
   Genes: dex:HWD60_13890

7. (3S)-3-Hydroxyacyl-CoA hydro-lyase, EC 4.2.1.-, 4.2.1.134, 4.2.1.17
   (S)-3-Hydroxyacyl-CoA <-> trans-2-Enoyl-CoA + H2O  (cytosol)
   Genes: dex:HWD60_13890

8. Enoyl-Coa Hydratase (C16:0), EC 4.2.1.17, 4.2.1.74
   (S)-3-Hydroxyhexadecanoyl-CoA <-> H2O + (2E)-Hexadecenoyl-CoA  (cytosol)
   Genes: dex:HWD60_13890

Genes: shom:EGX58_03315, shom:EGX58_06155, dex:HWD60_13890

Subsystem: Fatty acid elongation